Pathway: Benzoate degradation - Mycobacterium tuberculosis variant bovis BCG Tokyo 172
KEGG pathway mbt00362
Organism: Mycobacterium tuberculosis variant bovis BCG Tokyo 172 (Prokaryotes > Bacteria > Actinomycetota > Mycobacterium)
Projected from a reference pathway through KEGG orthologs, so not all of it need apply to this organism.
Class: Metabolism > Xenobiotics biodegradation and metabolism

Reactions
Cyclohexane-1-carboxylate => trans-4-Hydroxycyclohexanecarboxylate. Cyclohexane-1-carboxylate + 2 Reduced ferredoxin + Oxygen + 2 H+ <=> trans-4-Hydroxycyclohexanecarboxylate + 2 Oxidized ferredoxin + H2O (R13327, EC 1.14.15.40). Catalysed by 3-phenylpropionate/trans-cinnamate dioxygenase ferredoxin reductase component: JTY_1889.
2-Hydroxy-2,4-pentadienoate => 4-Hydroxy-2-oxopentanoate. 2-Hydroxy-2,4-pentadienoate + H2O <=> 4-Hydroxy-2-oxopentanoate (R02601, EC 4.2.1.80). Catalysed by 2-keto-4-pentenoate hydratase: JTY_3601.
4-Hydroxy-2-oxopentanoate => Acetaldehyde + Pyruvate. Acetaldehyde + Pyruvate <=> 4-Hydroxy-2-oxopentanoate (R00750, EC 4.1.3.39). Catalysed by 4-hydroxy 2-oxovalerate aldolase: mhpE (JTY_3534), JTY_3599.
Acetaldehyde <=> Acetyl-CoA. Acetaldehyde + CoA + NAD+ <=> Acetyl-CoA + NADH + H+ (R00228, EC 1.2.1.10). Catalysed by acetaldehyde dehydrogenase: JTY_3600.
3-Oxoadipyl-CoA => Succinyl-CoA + Acetyl-CoA. Succinyl-CoA + Acetyl-CoA <=> CoA + 3-Oxoadipyl-CoA (R00829, EC 2.3.1.16). Catalysed by acetyl-CoA acyltransferase: ltp1 (JTY_2802), fadA5 (JTY_3611), fadA6 (JTY_3621).
2-Carboxy-2,5-dihydro-5-oxofuran-2-acetate <=> 2-Oxo-2,3-dihydrofuran-5-acetate. 2-Carboxy-2,5-dihydro-5-oxofuran-2-acetate <=> 2-Oxo-2,3-dihydrofuran-5-acetate + CO2 (R03470, EC 4.1.1.44). Catalysed by 4-carboxymuconolactone decarboxylase: JTY_0793.
3-Hydroxypimeloyl-CoA => 3-Oxopimeloyl-CoA. 3-Hydroxypimeloyl-CoA + NAD+ <=> 3-Oxopimeloyl-CoA + NADH + H+ (R05305, EC 1.1.1.35). Catalysed by 3-hydroxyacyl-CoA dehydrogenase / enoyl-CoA hydratase / 3-hydroxybutyryl-CoA epimerase: fadB (JTY_0882).
3-Oxopimeloyl-CoA => Glutaryl-CoA. 3-Oxopimeloyl-CoA + CoA <=> Glutaryl-CoA + Acetyl-CoA (R05586, EC 2.3.1.16). Catalysed by acetyl-CoA acyltransferase: ltp1, fadA5, fadA6.
Glutaryl-CoA => Crotonoyl-CoA. Glutaryl-CoA + Electron-transferring flavoprotein <=> Crotonoyl-CoA + Reduced electron-transferring flavoprotein + CO2 (R02488, EC 1.3.8.6). Catalysed by glutaryl-CoA dehydrogenase: fadE7 (JTY_0407).
Crotonoyl-CoA => (S)-3-Hydroxybutanoyl-CoA. (S)-3-Hydroxybutanoyl-CoA <=> Crotonoyl-CoA + H2O (R03026, EC 4.2.1.17). Catalysed by enoyl-CoA hydratase: echA8 (JTY_1101), echA12 (JTY_1508), echA14 (JTY_2498), echA17 (JTY_3058); 3-hydroxyacyl-CoA dehydrogenase / enoyl-CoA hydratase / 3-hydroxybutyryl-CoA epimerase: fadB.
(S)-3-Hydroxybutanoyl-CoA => Acetoacetyl-CoA. (S)-3-Hydroxybutanoyl-CoA + NADP+ <=> Acetoacetyl-CoA + NADPH + H+ (R01976, EC 1.1.1.157). Catalysed by 3-hydroxybutyryl-CoA dehydrogenase: fadB2 (JTY_0478), fadB3 (JTY_1729).
Acetoacetyl-CoA => Acetyl-CoA. 2 Acetyl-CoA <=> CoA + Acetoacetyl-CoA (R00238, EC 2.3.1.16, 2.3.1.9). Catalysed by acetyl-CoA C-acetyltransferase: fadA2 (JTY_0250), fadA (JTY_0881), JTY_0936, fadA3 (JTY_1105), fadA4 (JTY_1359), JTY_1887, JTY_3588; acetyl-CoA acyltransferase: ltp1, fadA5, fadA6.
